Phenylpropanoid biosynthesis in Helicobacter pylori NQ4216
Subsystem of AGORA2 Helicobacter pylori NQ4216, a genome-scale metabolic model of Helicobacter pylori NQ4216, version 2.01. It holds 4 reactions and 2 genes.
Reactions are grouped by the subsystem they have in other AGORA2 strains.

reaction | equation | compartment | EC | gene rule | PMID
Coniferyl aldehyde:NADP oxidoreductase | Coniferaldehyde + H2O + NADP+ <-> Ferulate + 2 H+ + NADPH | cytoplasm | - | AYS48_RS02120 or WP_000418320.1 | -
Coniferyl aldehyde:NAD oxidoreductase | Coniferaldehyde + H2O + NAD+ <-> Ferulate + 2 H+ + NADH | cytoplasm | - | WP_000418320.1 or AYS48_RS02120 | -
sinapoyl aldehyde:NADP oxidoreductase | H2O + NADP+ + Sinapaldehyde <-> 2 H+ + NADPH + Sinapate | cytoplasm | - | AYS48_RS02120 or WP_000418320.1 | -
sinapoyl aldehyde:NAD oxidoreductase | H2O + NAD+ + Sinapaldehyde <-> 2 H+ + NADH + Sinapate | cytoplasm | - | AYS48_RS02120 or WP_000418320.1 | -